One subsystem of 1358.1413 (emmamglass/ProbioticsAndWomensHealth), a genome-scale metabolic model of Lactococcus lactis: 39 reactions.
The model file names no subsystems; reactions are grouped by the subsystem or pathway that their identifiers have in BiGG, VMH, KEGG or MetaCyc, so a group may be only a fragment of its pathway.

1. Cotransport of L-cysteine and H+
   2 H+ [extracellular] + 2 L-Cysteine [extracellular] <-> 2 H+ [cytosol] + 2 L-Cysteine [cytosol]

2. Thiamine Transport Via Abc System, EC 7.6.2.p
   Thiamin [extracellular] + H2O [extracellular] + ATP [cytosol] -> ADP [cytosol] + Phosphate [cytosol] + H+ [cytosol] + Thiamin [cytosol]

3. Light_rxn_1
   2 NADPH [cytosol] + O2 [cytosol] + 14 H+ [cytosol] -> 2 H2O [extracellular] + 2 NADP [cytosol] + 12 H+ [extracellular]

4. ATP phosphohydrolase (polar-amino-acid-importing), EC 3.6.3.21
   L-Tyrosine [extracellular] + H2O [extracellular] + ATP [cytosol] -> ADP [cytosol] + Phosphate [cytosol] + H+ [cytosol] + L-Tyrosine [cytosol]

5. cobalt (Co+2) transport via diffusion (extracellular to periplasm)
   Co2+ [extracellular] <-> Co2+ [cytosol]

6. Folate Transport (Plasma Membrane)
   Folate [extracellular] <-> Folate [cytosol]

7. deoxyinosine transport via diffusion (extracellular to periplasm)
   Deoxyinosine [extracellular] <-> Deoxyinosine [cytosol]

8. manganese transport in via permease (no H+)
   Mn2+ [extracellular] <-> Mn2+ [cytosol]

9. Monosaccharide-Transporting Atpase, EC 3.6.3.17
   Thyminose [extracellular] + H2O [extracellular] + ATP [cytosol] -> ADP [cytosol] + Phosphate [cytosol] + H+ [cytosol] + Thyminose [cytosol]

10. Trans-Rxnavi-26433.Ce.Brachyexp.2-Deoxyribose_2-Deoxyribose
   Thyminose [extracellular] <-> Thyminose [cytosol]

11. deoxyuridine transport via diffusion (extracellular to periplasm)
   Deoxyuridine [extracellular] <-> Deoxyuridine [cytosol]

12. sulfate transport in via proton symport, EC 2.A.53.-.-
   Sulfate [extracellular] + H+ [extracellular] <-> Sulfate [cytosol] + H+ [cytosol]

13. sulfate transport via sodium symport
   Sulfate [extracellular] + 2 Na+ [extracellular] <-> 2 Na+ [cytosol] + Sulfate [cytosol]

14. Pantothenate transport via diffusion (extracellular to periplasm)
   PAN [extracellular] <-> PAN [cytosol]

15. Pyridoxine active transporter
   H2O [cytosol] + ATP [cytosol] + Pyridoxol [extracellular] -> ADP [cytosol] + Phosphate [cytosol] + H+ [cytosol] + Pyridoxol [cytosol]

16. calcium transport via ABC system, EC 3.6.3.-
   Ca2+ [extracellular] + H2O [extracellular] + ATP [cytosol] <-> Ca2+ [cytosol] + ADP [cytosol] + Phosphate [cytosol] + H+ [cytosol]

17. Cotransport of L-histidine and H+
   2 L-Histidine [extracellular] + 2 H+ [extracellular] <-> 2 H+ [cytosol] + 2 L-Histidine [cytosol]

18. Cotransport of L-methionine and H+
   2 L-Methionine [extracellular] + 2 H+ [extracellular] <-> 2 L-Methionine [cytosol] + 2 H+ [cytosol]

19. Biotin ABC transporter
   BIOT [extracellular] + H2O [extracellular] + ATP [cytosol] -> ADP [cytosol] + Phosphate [cytosol] + H+ [cytosol] + BIOT [cytosol]

20. Nonpolar-Amino-Acid-Transporting Atpase, EC 3.6.3.22
   L-Valine [extracellular] + H2O [extracellular] + ATP [cytosol] -> ADP [cytosol] + Phosphate [cytosol] + H+ [cytosol] + L-Valine [cytosol]

21. Cotransport of L-phenylalanine and H+
   2 L-Phenylalanine [extracellular] + 2 H+ [extracellular] <-> 2 L-Phenylalanine [cytosol] + 2 H+ [cytosol]

22. Mg2+-Importing Atpase, EC 3.6.3.2, 7.2.2.m
   H2O [extracellular] + ATP [cytosol] + Mg [extracellular] -> Mg [cytosol] + ADP [cytosol] + Phosphate [cytosol] + H+ [cytosol]

23. -
   L-Glutamate [extracellular] + L-Proline [extracellular] <-> L-Glutamate [cytosol] + L-Proline [cytosol]

24. Light_rxn_2
   3 ADP [cytosol] + 3 Phosphate [extracellular] + 14 H+ [extracellular] <-> 3 H2O [cytosol] + 3 ATP [cytosol] + 11 H+ [cytosol]

25. Riboflavin permease
   Riboflavin [extracellular] <-> Riboflavin [cytosol]

26. tryptophan uptake
   L-Tryptophan [extracellular] <-> L-Tryptophan [cytosol]

27. Chloride/Proton Antiport
   2 Cl- [extracellular] + H+ [extracellular] <-> H+ [cytosol] + 2 Cl- [cytosol]

28. Cotransport of L-leucine and H+
   2 H+ [extracellular] + 2 L-Leucine [extracellular] <-> 2 H+ [cytosol] + 2 L-Leucine [cytosol]

29. Nicotinamide Transport
   Nicotinamide [extracellular] <-> Nicotinamide [cytosol]

30. Trans-Rxnbwi-115637.Ce.Maizeexp.Asn_Asn
   H+ [extracellular] + L-Asparagine [extracellular] <-> H+ [cytosol] + L-Asparagine [cytosol]

31. L-threonine  via sodium symport (periplasm)
   L-Threonine [extracellular] + Na+ [extracellular] <-> L-Threonine [cytosol] + Na+ [cytosol]

32. L-Lysine Transport Out Via Proton Antiport Reversible
   L-Lysine [extracellular] + H+ [extracellular] <-> L-Lysine [cytosol] + H+ [cytosol]

33. Cotransport of L-glycine and H+
   2 Glycine [extracellular] + 2 H+ [extracellular] <-> 2 Glycine [cytosol] + 2 H+ [cytosol]

34. Cotransport of L-serine and H+
   2 L-Serine [extracellular] + 2 H+ [extracellular] <-> 2 L-Serine [cytosol] + 2 H+ [cytosol]

35. Cotransport of L-alanine and H+
   2 L-Alanine [extracellular] + 2 H+ [extracellular] <-> 2 L-Alanine [cytosol] + 2 H+ [cytosol]

36. sodium independent glutamine/arginine exchange
   L-Arginine [extracellular] + L-Glutamine [extracellular] <-> L-Arginine [cytosol] + L-Glutamine [cytosol]

37. D-Glucose Transport Via Pep:Pyr Pts
   D-Glucose [extracellular] + Phosphoenolpyruvate [cytosol] -> Pyruvate [cytosol] + D-glucose-6-phosphate [cytosol]

38. Aspartate transport via proton symport (2 H) (periplasm)
   L-Aspartate [extracellular] + 2 H+ [extracellular] <-> L-Aspartate [cytosol] + 2 H+ [cytosol]

39. L-Isoleucine Transport In Via Sodium Symport
   L-Isoleucine [extracellular] + Na+ [extracellular] <-> L-Isoleucine [cytosol] + Na+ [cytosol]

Subsystem: Transport